Glycosphingolipid biosynthesis-ganglio series in Homo sapiens
Subsystem of blankName (saracardoso/Metabolic_Models), a genome-scale metabolic model of Homo sapiens. It holds 32 reactions and 24 genes.

1. MAR00815, EC 2.4.1.92
   LacCer pool + UDP-N-acetyl-D-galactosamine → GA2 + H+ + UDP  (cytosol)
   Genes: B4GALNT1 Closed in the default model.

2. MAR00816, EC 2.4.1.62
   GA2 + UDP-galactose → GA1 + H+ + UDP  (cytosol)
   Genes: B3GALT4 Closed in the default model.

3. MAR00817, EC 2.4.99.4
   CMP-N-acetylneuraminate + GA1 → CMP + GM1b + H+  (cytosol)
   Genes: ST3GAL1 or ST3GAL4 or ST3GAL2 Closed in the default model.

4. MAR00822, EC 2.4.99.-
   CMP-N-acetylneuraminate + GM1b → CMP + GD1c + H+  (cytosol)
   Genes: ST8SIA5 Closed in the default model.

5. MAR00823, EC 2.4.99.-, 2.4.99.7
   CMP-N-acetylneuraminate + GM1b → CMP + GD1a + H+  (cytosol)
   Genes: ST6GALNAC5 or ST6GALNAC4 or ST6GALNAC6 or ST6GALNAC3 Closed in the default model.

6. MAR00838, EC 3.2.1.18
   GD1a + H2O → GM1 + N-acetylneuraminate  (cytosol)
   Genes: NEU2 or NEU3 or NEU4 or NEU1 Closed in the default model.

7. MAR00830, EC 3.2.1.23
   GM1 + H2O → galactose + GM2  (cytosol)
   Genes: LCT and GLB1L and GLB1 and TMPPE

8. MAR00828, EC 3.2.1.52
   GM2 + H2O → GM3 + N-acetylgalactosamine  (cytosol)
   Genes: HEXB or HEXD or HEXA

9. MAR00825, EC 3.2.1.18
   GM3 + H2O → LacCer pool + N-acetylneuraminate  (cytosol)
   Genes: NEU2 or NEU3 or NEU4 or NEU1 Closed in the default model.

10. MAR00824, EC 2.4.99.9
   CMP-N-acetylneuraminate + LacCer pool → CMP + GM3 + H+  (cytosol)
   Genes: ST3GAL5

11. MAR00827, EC 2.4.1.92
   GM3 + UDP-N-acetyl-D-galactosamine → GM2 + H+ + UDP  (cytosol)
   Genes: B4GALNT1

12. MAR00829, EC 2.4.1.62
   GM2 + UDP-galactose → GM1 + H+ + UDP  (cytosol)
   Genes: B3GALT4 Closed in the default model.

13. MAR00837, EC 2.4.99.4
   CMP-N-acetylneuraminate + GM1 → CMP + GD1a + H+  (cytosol)
   Genes: ST3GAL1 or ST3GAL4 or ST3GAL2

14. MAR00839, EC 2.4.99.-
   CMP-N-acetylneuraminate + GD1a → CMP + GT1a + H+  (cytosol)
   Genes: ST8SIA5 Closed in the default model.

15. MAR00854, EC 2.4.99.8
   CMP-N-acetylneuraminate + GT1a → CMP + GQ1b + H+  (cytosol)
   Genes: ST8SIA1

16. MAR00847, EC 3.2.1.18
   GQ1b + H2O → GT1b + N-acetylneuraminate  (cytosol)
   Genes: NEU2 or NEU3 or NEU4 or NEU1

17. MAR00845, EC 3.2.1.18
   GT1b + H2O → GD1b + N-acetylneuraminate  (cytosol)
   Genes: NEU2 or NEU3 or NEU4 or NEU1

18. MAR00844, EC 2.4.99.4
   CMP-N-acetylneuraminate + GD1b → CMP + GT1b + H+  (cytosol)
   Genes: ST3GAL1 or ST3GAL4 or ST3GAL2 Closed in the default model.

19. MAR00846, EC 2.4.99.-
   CMP-N-acetylneuraminate + GT1b → CMP + GQ1b + H+  (cytosol)
   Genes: ST8SIA5 Closed in the default model.

20. MAR00848, EC 2.4.99.-
   CMP-N-acetylneuraminate + GT1b → CMP + GQ1balpha + H+  (cytosol)
   Genes: ST6GALNAC6

21. MAR00853, EC 2.4.99.8
   CMP-N-acetylneuraminate + GD1a → CMP + GT1b + H+  (cytosol)
   Genes: ST8SIA1

22. MAR00852, EC 2.4.99.8
   CMP-N-acetylneuraminate + GM1 → CMP + GD1b + H+  (cytosol)
   Genes: ST8SIA1

23. MAR00850, EC 3.2.1.18
   GM2 + H2O → GA2 + N-acetylneuraminate  (cytosol)
   Genes: NEU2 or NEU3 or NEU4 or NEU1 Closed in the default model.

24. MAR00821, EC 3.2.1.52
   GA2 + H2O → LacCer pool + N-acetylgalactosamine  (cytosol)
   Genes: HEXB or HEXD or HEXA

25. MAR00849, EC 2.4.99.9
   CMP-N-acetylneuraminate + GA2 → CMP + GM2 + H+  (cytosol)
   Genes: ST6GALNAC2 or ST3GAL5 Closed in the default model.

26. MAR00851, EC 2.4.99.8
   CMP-N-acetylneuraminate + GM2 → CMP + GD2 + H+  (cytosol)
   Genes: ST8SIA1

27. MAR00843, EC 2.4.1.62
   GD2 + UDP-galactose → GD1b + H+ + UDP  (cytosol)
   Genes: B3GALT4

28. MAR00841, EC 2.4.99.8
   CMP-N-acetylneuraminate + GM3 → CMP + GD3 + H+  (cytosol)
   Genes: ST8SIA1

29. MAR00842, EC 2.4.1.92
   GD3 + UDP-N-acetyl-D-galactosamine → GD2 + H+ + UDP  (cytosol)
   Genes: B4GALNT1 Closed in the default model.

30. MAR00855, EC 2.4.99.8, 2.4.99.-
   CMP-N-acetylneuraminate + GD3 → CMP + GT3 + H+  (cytosol)
   Genes: ST8SIA5 or ST8SIA1

31. MAR00819, EC 3.2.1.23
   GA1 + H2O → GA2 + galactose  (cytosol)
   Genes: LCT and GLB1L and GLB1 and TMPPE

32. MAR00820, EC 2.4.99.9
   CMP-N-acetylneuraminate + GA1 → CMP + GM1 + H+  (cytosol)
   Genes: ST3GAL5

Genes: B4GALNT1, B3GALT4, ST3GAL1, ST3GAL4, ST3GAL2, LCT, GLB1L, GLB1, TMPPE, ST3GAL5, HEXB, HEXD, HEXA, ST8SIA5, ST6GALNAC5, ST6GALNAC4, ST6GALNAC6, ST6GALNAC3, NEU2, NEU3, NEU4, NEU1, ST8SIA1, ST6GALNAC2